Porphyrin and chlorophyll metabolism in Porphyromonadaceae bacterium UBA4702
Subsystem of 1952582.0 (lanl/friendlyNets), a genome-scale metabolic model of Porphyromonadaceae bacterium UBA4702. It holds 16 reactions and 4 genes.
The model file names no subsystems; reactions are grouped by the subsystem or pathway that their identifiers have in BiGG, VMH, KEGG or MetaCyc, so a group may be only a fragment of its pathway.

1. ATP:cob(I)yrinic acid-a,c-diamide Cobeta-adenosyltransferase (rxn03535_c0), EC 2.5.1.17
   Cob(I)yrinate diamide + ATP + H+ -> Triphosphate + Adenosyl cobyrinate diamide  (cytosol)
   Genes: MCI5626621.1

2. L-Glutamate:tRNA(Glu) ligase (AMP-forming) (rxn06937_c0), EC 6.1.1.17, 6.1.1.24
   tRNA-Glu + ATP + L-Glutamate -> L-Glutamyl-tRNA-Glu + PPi + AMP + H+  (cytosol)
   Genes: MCI5626453.1

3. hydrogenobyrinic-acid-a,c-diamide:cobalt cobalt-ligase (ADP-forming) (rxn03542_c0), EC 6.6.1.2
   Co2+ + Hydrogenobyrinate diamide + H2O + ATP -> Cob(II)yrinate diamide + ADP + Phosphate + 2 H+  (cytosol)
   Genes: MCI5626539.1

4. ATP:cobinamide Cobeta-adenosyltransferase (rxn05029_c0), EC 2.5.1.17
   Cobinamide + ATP + H+ -> Adenosyl cobinamide + Triphosphate  (cytosol)
   Genes: MCI5626621.1

5. Adenosyl cobinamide kinase (rxn03536_c0), EC 2.7.1.156
   ATP + Adenosyl cobinamide -> Adenosyl cobinamide phosphate + ADP + H+  (cytosol)

6. Adenosyl cobinamide phosphate guanyltransferase (rxn03537_c0), EC 2.7.7.62
   GTP + Adenosyl cobinamide phosphate -> Adenosylcobinamide-GDP + PPi + H+  (cytosol)

7. Adenosylcobalamin 5'-phosphate synthase (rxn03538_c0), EC 2.7.8.26
   alpha-Ribazole + Adenosylcobinamide-GDP -> H+ + GMP + Calomide  (cytosol)

8. ATP:cob(I)alamin Co-beta-adenosyltransferase (rxn01084_c0), EC 2.5.1.17
   ATP + Cbl -> Calomide + Triphosphate  (cytosol)
   Genes: MCI5626621.1

9. 5-aminolevulinate hydro-lyase (adding 5-aminolevulinate and cyclizing; porphobilinogen-forming) (rxn00029_c0), EC 4.2.1.24
   2 5-Aminolevulinate -> 2 H2O + H+ + Porphobilinogen  (cytosol)

10. porphobilinogen:(4-[2-carboxyethyl]-3-[carboxymethyl]pyrrol-2-yl)methyltransferase (hydrolysing) (rxn00060_c0), EC 2.5.1.61, 4.3.1.8
   4 Porphobilinogen + H2O -> 4 NH3 + Hydroxymethylbilane  (cytosol)

11. Hydroxymethylbilane hydro-lyase(cyclizing) (rxn02264_c0), EC 4.2.1.75
   Hydroxymethylbilane <-> UroporphyrinogenIII + H2O  (cytosol)
   Genes: MCI5627618.1

12. S-Adenosyl-L-methionine:uroporphyrin-III C-methyltransferase (rxn02287_c0), EC 2.1.1.107
   2 S-Adenosyl-L-methionine + UroporphyrinogenIII -> 2 S-Adenosyl-homocysteine + H+ + Precorrin 2  (cytosol)

13. S-Adenosyl-L-methionine:uroporphyrin-III C-methyltransferase (rxn02774_c0), EC 1.3.1.76
   Precorrin 2 + NAD -> Sirohydrochlorin + NADH + 2 H+  (cytosol)

14. S-Adenosyl-L-methionine:uroporphyrin-III C-methyltransferase (rxn02056_c0), EC 4.99.1.4
   Sirohydrochlorin + Fe2+ -> 2 H+ + Siroheme  (cytosol)

15. Nicotinate-nucleotide:dimethylbenzimidazole phospho-D-ribosyltransferase (rxn02897_c0), EC 2.4.2.21
   Nicotinate ribonucleotide + Dimethylbenzimidazole -> H+ + Niacin + alpha-Ribazole 5'-phosphate  (cytosol)

16. alpha-ribazole 5-phosphate phosphatase (rxn03150_c0), EC 3.1.3.73
   alpha-Ribazole 5'-phosphate + H2O -> alpha-Ribazole + Phosphate  (cytosol)